De Novo Triacylglycerol Biosynthesis TG(20:3(5Z,8Z,11Z)/20:4(5Z,8Z,11Z,14Z)/18:3(6Z,9Z,12Z)) (SMP0136661)

Organism: Mus musculus
Category: Metabolite Pathway / Metabolic

Description
A triglyceride (TG, triacylglycerol, TAG, or triacylglyceride) is an ester derived from glycerol and three fatty acids. Triglycerides are the main constituents of body fat in humans and other animals, as well as vegetable fat. They are also present in the blood to enable the bidirectional transference of adipose fat and blood glucose from the liver, and are a major component of human skin oils. (Wikipedia) De novo biosynthesis of triglycerides is also known as the phosphatidic acid pathway, and it is mainly associated with the liver and adipose tissue. All membrane-localized enzymes are coloured dark green in the image. First, dihydroxyacetone phosphate (or glycerone phosphate) from glycolysis is used by the cytosolic enzyme glycerol-3-phosphate dehydrogenase [NAD(+)] to synthesize sn-glycerol 3-phosphate. Second, the mitochondrial outer membrane enzyme glycerol-3-phosphate acyltransferase esterifies an acyl-group to the sn-1 position of sn-glycerol 3-phosphate to form 1-acyl-sn-glycerol 3-phosphate (lysophosphatidic acid or LPA). The next three steps are localized to the endoplasmic reticulum membrane. The enzyme 1-acyl-sn-glycerol-3-phosphate acyltransferase converts LPA into phosphatidic acid (1,2-diacyl-sn-glycerol 3-phosphate) by esterifying an acyl-group to the sn-2 position of the glycerol backbone. Next, magnesium-dependent phosphatidate phosphatase catalyzes the conversion of phosphatidic acid into diacylglycerol. Last, the enzyme diacylglycerol O-acyltransferase synthesizes triacylglycerol from diacylglycerol and a fatty acyl-CoA.

Proteins
Glycerol-3-phosphate dehydrogenase [NAD(+)], cytoplasmic (Gpd1, P13707); Glycerol-3-phosphate dehydrogenase [NAD(+)], cytoplasmic (Gpd1, Q5DTS5); Glycerol-3-phosphate acyltransferase; 1-acyl-sn-glycerol-3-phosphate acyltransferase

Genes in the diagram
Gpam, Agpat1, Lpin1, Dgat1

Metabolites
Arachidonyl-CoA; Coenzyme A; DG(20:3(5Z,8Z,11Z)/20:4(5Z,8Z,11Z,14Z)/0:0); Dihydroxyacetone phosphate; Glycerol 3-phosphate; Hydrogen Ion; LysoPA(20:3(5Z,8Z,11Z)/0:0); Meadoyl-CoA; NAD; NADH; PA(20:3(5Z,8Z,11Z)/20:4(5Z,8Z,11Z,14Z)); Phosphate; TG(20:3(5Z,8Z,11Z)/20:4(5Z,8Z,11Z,14Z)/18:3(6Z,9Z,12Z)); Water; γ-Linolenoyl-CoA

Reactions among these elements
1. Dihydroxyacetone phosphate + NADH => Glycerol 3-phosphate + NAD; enzyme: Glycerol-3-phosphate dehydrogenase [NAD(+)], cytoplasmic (Gpd1)
2. Meadoyl-CoA + Glycerol 3-phosphate => Coenzyme A + LysoPA(20:3(5Z,8Z,11Z)/0:0); enzyme: Glycerol-3-phosphate acyltransferase (Gpam)
3. LysoPA(20:3(5Z,8Z,11Z)/0:0) + Arachidonyl-CoA => Coenzyme A + PA(20:3(5Z,8Z,11Z)/20:4(5Z,8Z,11Z,14Z)); enzyme: 1-Acyl-sn-glycerol-3-phosphate acyltransferase (Agpat2)
4. PA(20:3(5Z,8Z,11Z)/20:4(5Z,8Z,11Z,14Z)) + Water => DG(20:3(5Z,8Z,11Z)/20:4(5Z,8Z,11Z,14Z)/0:0) + Phosphate; enzyme: Phosphatidate phosphatase (Lpin1)
5. DG(20:3(5Z,8Z,11Z)/20:4(5Z,8Z,11Z,14Z)/0:0) + γ-Linolenoyl-CoA => TG(20:3(5Z,8Z,11Z)/20:4(5Z,8Z,11Z,14Z)/18:3(6Z,9Z,12Z)) + Coenzyme A; enzyme: Diacylglycerol O-acyltransferase

References
PMID 3027100, PMID 3755721, PMID 3015943, PMID 1721057, PMID 16682971, PMID 16141072, PMID 9299423, PMID 14656967, PMID 15367102, PMID 11792863, PMID 11138012, PMID 9789033